Reactions with no subsystem in Gardnerella vaginalis
Subsystem of 2702.191 (emmamglass/Gardnerella_Pangenome), a genome-scale metabolic model of Gardnerella vaginalis. It holds 105 reactions and 72 genes.
The model names genes by KEGG entries, such as gvg:HMPREF0421_20414. These are probably homologs, not this organism's own genes.

reaction | equation | compartment | EC | gene rule | PMID
Os03g0599800 protein | UDP-L-arabinofuranose <-> UDP-L-arabinose | cytosol | 5.4.99.30 | gvg:HMPREF0421_20414 or lacy:A4V08_23345 | -
L-lysine:[tRNA(Ile2)]-cytidine34 ligase (AMP-forming) | [tRNA(Ile2)]-cytidine34 + L-Lysine + ATP <-> [tRNA(Ile2)]-lysidine34 + PPi + AMP + H2O | cytosol | 6.3.4.19 | dge:Dgeo_0991 or gvg:HMPREF0421_20440 | -
dTDPglucose 4-epimerase | dTDPglucose <-> dTDP-galactose | cytosol | 5.1.3.2 | gvg:HMPREF0421_21174 or con:TQ29_09885 | -
ATP:adenylylsulfate 3'-phosphotransferase | Adenylylselenate + ATP <-> 3'-Phosphoadenylylselenate + ADP + H+ | cytosol | 2.7.1.25 | rpd:RPD_1153 or abq:ABAZ39_06030 or pmob:HG718_01310 or rpe:RPE_1761 or gak:X907_0578 or azt:TSH58p_03810 | -
N-Acetylmuramoyl-Ala amidohydrolase | N-Acetylmuramoyl-Ala + H2O <-> N-Acetyl-D-muramoate + L-Alanine | cytosol | 3.5.1.28 | lagl:BEN83_03485 or btm:MC28_3152 or aft:BBF96_05200 or aur:HMPREF9243_1865 or cth:Cthe_0605 | -
Protein synthesis (B. subtilis) | 0.2801 L-Asparagine + 0.4928 L-Glutamate + 0.7723 Glycine + 0.5051 L-Alanine + 0.6114 L-Lysine + 0.2801 L-Aspartate + 0.3653 L-Arginine + 0.4928 L-Glutamine + 0.4091 L-Serine + 0.2145 L-Methionine + 0.1028 L-Tryptophan + 0.3329 L-Phenylalanine + 0.2097 L-Tyrosine + 0.1073 L-Cysteine + 0.6555 L-Leucine + 0.1546 L-Histidine + 0.3041 L-Proline + 0.5807 L-Valine + 0.3526 L-Threonine + 0.5107 L-Isoleucine <-> Protein | cytosol | - | - | -
rxn05787 | Protein <-> L-Glutamyl-tRNA-Glu | cytosol | - | - | -
L Glutamate Trna Glu Ligase Amp Forming | 33 ATP + 26 L-Glutamate + 12 tRNA-Glu <-> 22 PPi + 43 AMP + 39 H+ + 6 L-Glutamyl-tRNA-Glu | cytosol | - | - | -
Glutamyl-tRNA synthetase, mitochondrial | ATP + L-Glutamate <-> PPi + AMP + L-Glutamyl-tRNA-Glu | cytosol | - | - | -
Protein biosynthesis | 0.5 L-Alanine + 0.25 L-Arginine + 0.5 L-Asparagine + 0.5 L-Aspartate + 0.05 L-Cysteine + 0.25 L-Glutamine + 0.5 L-Glutamate + 0.5 Glycine + 0.05 L-Histidine + 0.5 L-Isoleucine + 0.5 L-Leucine + 0.5 L-Lysine + 0.25 L-Methionine + 0.5 L-Phenylalanine + 0.25 L-Proline + 0.5 L-Serine + 0.5 L-Threonine + 0.05 L-Tryptophan + 0.25 L-Tyrosine + 0.5 L-Valine + H2O + 20 ATP -> Protein biosynthesis + 20 ADP + 20 Phosphate | cytosol | - | - | -
Biomass Reaction | 0.4 Protein biosynthesis + 0.15 RNA transcription + 0.05 DNA replication + 0.05 Lipid + 0.2 Cofactor Pool + 20 H2O + 20 ATP -> Biomass + 20 ADP + 20 Phosphate | cytosol | - | - | -
3'(2'),5'-BISPHOSPHATE-NUCLEOTIDASE-RXN | Adenosine 3-5-bisphosphate + H2O -> Phosphate + AMP | cytosol | 3.1.3.7 | kst:KSMBR1_2007 or gvg:HMPREF0421_20492 or dal:Dalk_2742 | -
Cyanoglycoside glucohydrolase | Cyanoglycoside + H2O <-> Cyanohydrin + D-Glucose | cytosol | 3.2.1.21 | noa:BKM31_32915 or now:GBF35_11770 | -
B-Galactosidase | D-Glucose + Galactose -> LACT + H2O | cytosol | 3.2.1.108, 3.2.1.23 | bbp:BBPR_0482 or lrs:PX52LOC_03356 or gvg:HMPREF0421_21247 or gvh:HMPREF9231_1385 or alus:STSP2_02529 | -
Pled | 2 GTP <-> cdiGMP + 2 PPi + 2 H+ | cytosol | 2.7.7.65 | bmx:BMS_2753 or bsed:DN745_08300 or cap:CLDAP_13880 or mbu:Mbur_1899 or pcay:FRD00_28285 or gba:J421_2715 | -
Glycodeoxycholate amidohydrolase | Glycodeoxycholate + H2O <-> Deoxycholate + Glycine | cytosol | 3.5.1.24 | metg:HT051_02635 | -
tRNA uridine 5-carboxymethylaminomethyl modification | 5-Formyltetrahydrofolate + AH2 + tRNA containing s2U + Glycine <-> A + tRNA containing cnm5s2U + H2O + Tetrahydrofolate | cytosol | - | drm:Dred_3324 or stem:CLM74_21280 | -
Threonine dehydrogenase | H2O + NAD + L-Threonine <-> NADH + Acetate + Glycine + 2 H+ | cytosol | - | - | -
O3-Acetyl-L-serine acetate-lyase (adding hydrogen sulfide) | H2S2O3 + O-Acetyl-L-serine + trdrd <-> Acetate + Sulfite + H+ + L-Cysteine + trdox | cytosol | 2.5.1.47, 2.5.1.49 | pfla:Pflav_073950 or gvh:HMPREF9231_0553 | -
R02818 | L-Cysteine -> L-Serine | cytosol | - | - | -
L-serine:tRNASec ligase (AMP-forming) | tRNA(Sec) + ATP + L-Serine <-> L-Seryl-tRNA(Sec) + 2 ADP + PPi + AMP | cytosol | 6.1.1.11 | gvg:HMPREF0421_20415 | -
Phosphatidylserine Synthase, Yeast-Specific | L-Serine + 0.01 CDP-diacylglycerol <-> CMP + H+ + 0.01 ps_BS | cytosol | - | - | -
biotin synthase (ala-L producing) | L-Cysteine + Dethiobiotin -> L-Alanine + 2 H+ + BIOT | cytosol | - | - | -
Cofactor Pool | 0.005 Fe2+ + 0.005 BIOT + 0.005 PAN + 0.005 Pyridoxol + 0.005 Folate + 0.005 Nicotinamide + 0.005 ABEE + 0.005 Riboflavin + 0.005 Thiamin + 0.005 Co2+ + 0.005 Mn2+ + 0.005 Mg + 0.005 Na+ + 0.005 Ca2+ + 0.005 K+ + 0.005 Cl- + 0.005 Acetyl-CoA + 0.0005 CoA + 0.0005 FAD + 0.005 NAD + 0.005 NADH + 0.005 NADP + 0.005 NADPH + 0.005 ATP + 0.005 ADP + 0.5 Phosphate + 0.005 PPi + 0.005 GTP + 0.005 GDP -> Cofactor Pool | cytosol | - | - | -
Taurodeoxycholate amidohydrolase | Taurodeoxycholate + H2O <-> Taurine + Deoxycholate | cytosol | 3.5.1.24 | metg:HT051_02635 | -
Atp:L-Selenomethione S-Adenosyltransferase | Selenomethionine + H2O + ATP <-> Se-Adenosylselenomethionine + Phosphate + PPi + H+ | cytosol | 2.5.1.6 | gvh:HMPREF9231_0802 | -
R05617_c | 14 Farnesylfarnesylgeraniol + 37 1-4-Dihydroxy-2-naphthoate <-> 47 2dmmq7 + 27 CO2 + 14 PPi + 135 H+ | cytosol | - | gvh:HMPREF9231_0993 | -
acyl-ACP:1-acyl-sn-glycerol-3-phosphate 2-O-acyltransferase | Acyl-[acyl-carrier protein] + 1-Acyl-sn-glycerol 3-phosphate <-> 1,2-diacyl-sn-glycerol 3-phosphate + ACP | cytosol | 2.3.1.51 | aey:CDG81_06980 or gvg:HMPREF0421_20601 | -
glycoprotein-phosphatidylinositol phosphatidohydrolase | H2O <-> 1,2-diacyl-sn-glycerol 3-phosphate | cytosol | 3.1.4.50 | - | -
1-tetradecanoyl-sn-glycerol 3-phosphate O-acyltransferase (n-C14:0) | 1-tetradecanoyl-sn-glycerol 3-phosphate + H+ + Myristoyl-ACP <-> 1,2-ditetradecanoyl-sn-glycerol 3-phosphate + ACP | cytosol | 2.3.1.51 | - | -
glycerol-3-phosphate acyltransferase (C14:0) | Glycerol-3-phosphate + Myristoyl-ACP <-> ACP + 1-tetradecanoyl-sn-glycerol 3-phosphate | cytosol | 2.3.1.15 | - | -
Butyryl [Acyl Carrier Protein] Malonyl [Acyl Carrier Protein] C Acyltransferase Decarboxylating | 18 H+ + 15 Butyryl-ACP + 4 Malonyl-acyl-carrierprotein- <-> 4 CO2 + 4 3-Oxohexanoyl-[acp] + 15 ACP | cytosol | - | - | -
CDP-Diacylglycerol pyrophostatase (n-C14:0) | CDP-1,2-ditetradecanoylglycerol + H2O <-> CMP + H+ + 1,2-ditetradecanoyl-sn-glycerol 3-phosphate | cytosol | 3.6.1.26 | - | -
diacylglycerol kinase (n-C14:0) | ATP + 1,2-Diacyl-sn-glycerol ditetradecanoyl <-> ADP + 1,2-ditetradecanoyl-sn-glycerol 3-phosphate | cytosol | 2.7.1.107 | - | -
Atp R Mevalonate 5 Phosphotransferase | 2 Mevalonic acid + 9 ATP -> 9 5-phosphomevalonate + 9 ADP + 11 H+ | cytosol | - | gvh:HMPREF9231_0383 | -
(Deoxyribonucleotide)n:5'-phospho-(deoxyribonucleotide)m ligase (AMP-forming) | DNA 5'-phosphate + ATP <-> DNA + PPi + AMP | cytosol | 6.5.1.1 | pek:FFJ24_021275 | -
(Deoxyribonucleotide)n:5'-phospho-(deoxyribonucleotide)m ligase (AMP-forming, NMN-forming) | NAD + DNA 5'-phosphate <-> AMP + Nicotinamide ribonucleotide + DNA | cytosol | 6.5.1.2 | rum:CK1_05510 or gvg:HMPREF0421_20836 | -
Fructokinase | ATP + D-Fructose <-> ADP + H+ + D-fructose-6-phosphate | cytosol | 2.7.1.1, 2.7.1.4 | gvh:HMPREF9231_0350 | -
(S)-2-Aceto-2-hydroxybutanoate pyruvate-lyase (carboxylating) | 2-Oxobutyrate + 2-Hydroxyethyl-ThPP <-> 2-Aceto-2-hydroxybutanoate + TPP | cytosol | 2.2.1.6 | gvh:HMPREF9231_0674 | -
(S)-2-Acetolactate pyruvate-lyase (carboxylating) | 2-Hydroxyethyl-ThPP + Pyruvate <-> TPP + (2S)-2-hydroxy-2-methyl-3-oxobutanoate | cytosol | 2.2.1.6 | gvh:HMPREF9231_0674 | -
2-Acetolactate pyruvate-lyase (carboxylating) | Pyruvate + 2-Hydroxyethyl-ThPP <-> TPP + ALCTT | cytosol | 2.2.1.6 | gvh:HMPREF9231_0674 | -
Se-Adenosylselenohomocysteine hydrolase | Se-Adenosylselenohomocysteine + H2O <-> Selenohomocysteine + Adenosine | cytosol | 3.3.1.1 | gvg:HMPREF0421_20382 | -
Monocarboxylic acid amide amidohydrolase | Monocarboxylic acid amide + H2O <-> Carboxylic acid + NH3 | cytosol | 3.5.1.4 | vei:Veis_0353 or lagg:B0E33_10030 | -
2-dehydro-L-idonate:NADP+ 5-oxidoreductase | 2-Dehydro-D-galactonate + NADP <-> 2,5-diketo-D-gluconate + NADPH + H+ | cytosol | 1.1.1.274 | gvg:HMPREF0421_20375 | -
biotin carboxylase | ATP + H2CO3 + Holo-[carboxylase] <-> Carboxybiotin-carboxyl-carrier protein + ADP + Phosphate + H+ | cytosol | 6.3.4.14 | gvg:HMPREF0421_21230 | -
Udp Glucose Nad 6 Oxidoreductase | H2O + NAD + UDP-glucose -> UDPglucuronate + NADH + 4 H+ | cytosol | - | sst:SSUST3_0748 | -
Dolichyl-Diphosphooligosaccharide:Protein-L-Asparagine Oligopolysaccharidotransferase | Protein asparagine + Oligosaccharide-PP-Dol <-> Glycoprotein with the oligosaccharide chain attached by N-glycosyl linkage to protein L-asparagine + Dolichyl diphosphate | cytosol | 2.4.1.119, 2.4.99.18 | ndv:NDEV_0103 | -
CTP,CTP,ATP:tRNA cytidylyl,cytidylyl,adenylyltransferase | tRNA precursor + ATP + 2 CTP <-> tRNA with a 3' CCA end + 3 PPi | cytosol | 2.7.7.72 | chu:CHU_2535 | -
ATP:tRNA adenylyltransferase | tRNA with a 3' CC + ATP <-> PPi + H+ + tRNA with a 3' CCA end | cytosol | 2.7.7.72 | chu:CHU_2535 | -
CTP:tRNA cytidylyltransferase | CTP + tRNA precursor <-> tRNA with a 3' cytidine + PPi | cytosol | 2.7.7.72 | chu:CHU_2535 | -
CTP:tRNA cytidylyltransferase | CTP + tRNA with a 3' cytidine <-> tRNA with a 3' CC + PPi + H+ | cytosol | 2.7.7.72 | chu:CHU_2535 | -
tRNA-guanine:queuine tRNA-ribosyltransferase | Base Q + tRNA guanine <-> tRNA queuine + Guanine | cytosol | 2.4.2.29 | gvh:HMPREF9231_0066 | -
Glucose 6-Phosphate Dehydrogenase (G6P-A) | NADP + 6-O-phosphonato-alpha-D-glucopyranose <-> NADPH + H+ + 6-phospho-D-glucono-1-5-lactone | cytosol | 1.1.1.49 | gvg:HMPREF0421_21326 | -
Udp-Glucose:1,2-Diacyl-3-O-(Alpha-D-Glucopyranosyl)-Sn-Glycerol (1->2) Glucosyltransferase | 1,2-Diacyl-3-O-(alpha-D-glucopyranosyl)-sn-glycerol + UDP-glucose <-> Glcalpha1->2Glcalpha1->3acyl2Gro + UDP | cytosol | 2.4.1.208 | fma:FMG_0874 | -
1,4-alpha-glucan branching enzyme / starch branching enzyme class II (SBE2-1) | 2 Amylose <-> Starch | cytosol | 2.4.1.18 | gvh:HMPREF9231_0586 | -
[matodextrin has been excluded, C unbalanced]beta-amylase (BMY1) / 1,4-alpha-D-glucan maltohydrolase | H2O + Starch <-> Maltose | cytosol | 3.2.1.2 | gvh:HMPREF9231_0650 or gvg:HMPREF0421_20224 or gvg:HMPREF0421_20579 or gvh:HMPREF9231_1307 | -
Alpha-Amylase, Amy3, Putative / 1,4-Alpha-D-Glucan Glucanohydrolase, Putative | Starch <-> Dextrin | cytosol | 3.2.1.1 | gvg:HMPREF0421_20579 or gvh:HMPREF9231_1307 | -
Isomaltase | Dextrin + 2 H2O <-> 2 ALPHA-D-GLUCOSE | cytosol | 3.2.1.10 | gvg:HMPREF0421_20204 | -
R06199 | H2O + Dextrin <-> ALPHA-D-GLUCOSE | cytosol | 3.2.1.10, 3.2.1.3 | gvg:HMPREF0421_20204 | -
ADP Glucose Pyrophosphorylase | 50 ATP + 50 Glucose-1-phosphate <-> 50 ADP + 50 PPi + Starch | cytosol | 2.7.7.27 | - | -
ATP:N-acetyl-D-glucosamine 1-phosphotransferase | ATP + N-Acetyl-beta-D-glucosamine <-> 2-acetamido-2-deoxy-1-O-phosphonato-alpha-D-glucopyranose + ADP + H+ | cytosol | 2.7.1.162 | mro:MROS_1678 | -
rxn06477 | Cycloartenol <-> Zymosterol | cytosol | - | - | -
rxn03190 | 2 CO2 + Zymosterol -> 6 NADPH + 6 O2 + 6 H+ | cytosol | 1.1.1.170, 1.1.1.270, 1.14.13.72 | - | -
myristoyl-UDP-glucosyltransferase (monoglucosyl) | 1,2-Diacyl-sn-glycerol ditetradecanoyl + UDP-glucose <-> UDP + Monoglucosyl-1,2 dimyristoylglycerol | cytosol | - | - | -
Lipid composition | 0.005 Phosphatidylglycerophosphate ditetradecanoyl + 0.005 Phosphatidylglycerophosphate dihexadecanoyl + 0.005 Phosphatidylglycerol dioctadecanoyl + 0.005 Diglucosyl-1,2 dipalmitoylglycerol + 0.005 Diglucosyl-1,2 dimyristoylglycerol + 0.005 Monoglucosyl-1,2 dipalmitoylglycerol + 0.005 Monoglucosyl-1,2 dimyristoylglycerol -> Lipid | cytosol | - | - | -
myristoyl-UDP-glucosyltransferase (diglucosyl) | UDP-glucose + Monoglucosyl-1,2 dimyristoylglycerol <-> UDP + Diglucosyl-1,2 dimyristoylglycerol | cytosol | - | - | -
TECA4S | 30 UDP-N-acetyl-D-galactosamine + H2O + 30 UDP-glucose <-> tcam + 30 UDP + 30 H+ + 30 UMP | cytosol | - | - | -
Minor Teichoic Acid Synthesis (N=30) | 30 H2O + 30 UDP-glucose + 30 UDP-N-acetyl-D-galactosamine <-> tcam + 30 UDP + 60 H+ + 30 UMP | cytosol | - | - | -
L-homocysteine hydrogen-sulfide-lyase | Homocysteine <-> 2-Aminobut-2-enoate + H+ + H2S | cytosol | 4.4.1.2 | - | -
Sulfite Reductase (NADPH) | 3 NADP + H2S -> 3 NADPH + 3 H+ + Sulfite | cytosol | 1.8.1.2 | - | -
L-cystathionine cysteine-lyase | Cytidine -> L-Cysteine + 2-Aminobut-2-enoate | cytosol | 4.4.1.1 | - | -
Pyridoxal 5'-Phosphate Synthase (Glutamine Hydrolyzing) | NH3 + ribose-5-phosphate + Glyceraldehyde3-phosphate -> 4 H2O + Phosphate + Pyridoxal phosphate + H+ | cytosol | 4.3.3.6 | - | -
Urea Amidohydrolase | 2 H2O + 2 Urea -> 2 CO2 + 3 NH3 | cytosol | - | - | -
rxn43519_c | D-Ribose <-> beta-D-Ribofuranose | cytosol | - | - | -
CDP-Diacylglycerol pyrophostatase (n-C16:0) | CDP-1,2-dihexadecanoylglycerol + H2O <-> CMP + H+ + 1,2-dihexadecanoyl-sn-glycerol 3-phosphate | cytosol | 3.6.1.26 | - | -
Phospholipase A2 (phosphatidate, n-C16:0) (periplasm) | 1,2-dihexadecanoyl-sn-glycerol 3-phosphate + H2O <-> 1-hexadecanoyl-sn-glycerol 3-phosphate + H+ + Palmitate | cytosol | 3.1.1.4 | - | -
Lysophospholipase L1 (2-acylglycerophosphotidate, n-C16:0) (periplasm) | H2O + 1-hexadecanoyl-sn-glycerol 3-phosphate <-> 2 H+ + Glycerol-3-phosphate + Palmitate | cytosol | 3.1.1.5 | - | -
Phosphatidylglycerol synthase (n-C16:0) | Glycerol-3-phosphate + CDP-1,2-dihexadecanoylglycerol <-> CMP + Phosphatidylglycerophosphate dihexadecanoyl | cytosol | 2.7.8.5 | - | -
Phosphatidylglycerol synthase (n-C14:0) | Glycerol-3-phosphate + CDP-1,2-ditetradecanoylglycerol <-> CMP + Phosphatidylglycerophosphate ditetradecanoyl | cytosol | 2.7.8.5 | - | -
Fatty acid oxidation (hexadecanoate:ubiquinone) | 7 H2O + ATP + 7 NAD + 8 CoA + Palmitate + 7 Ubiquinone-8 <-> 7 NADH + PPi + AMP + 8 Acetyl-CoA + 8 H+ + 7 Ubiquinol-8 | cytosol | - | - | -
Fatty acid oxidation (octadecanoate:ubiquinone) | 8 H2O + ATP + 8 NAD + 9 CoA + ocdca + 8 Ubiquinone-8 <-> 8 NADH + PPi + AMP + 9 Acetyl-CoA + 9 H+ + 8 Ubiquinol-8 | cytosol | - | - | -
Fatty acid oxidation (octadecanoate) | 8 NADH + PPi + AMP + 9 Acetyl-CoA + 9 H+ + 8 FADH2 -> 8 H2O + ATP + 8 NAD + 9 CoA + 8 FAD + ocdca | cytosol | - | - | -
Phospholipase A2 (phosphatidylglycerol, n-C18:0) (periplasm) | H2O + Phosphatidylglycerol dioctadecanoyl <-> 1-Acyl-sn-glycero-3-phosphoglycerol octadecanoyl + H+ + ocdca | cytosol | 3.1.1.4 | - | -
Lysophospholipase L1 (2-acylglycerophosphoglycerol, n-C18:0) (periplasm) | 1-Acyl-sn-glycero-3-phosphoglycerol octadecanoyl + H2O <-> H+ + ocdca + Glycerophosphoglycerol | cytosol | 3.1.1.5 | - | -
2-(S-Glutathionyl)acetyl chloride:glutathione R-transferase | GSH + 2-(S-Glutathionyl)acetyl chloride <-> 2-(S-Glutathionyl)acetyl glutathione | cytosol | 2.5.1.18 | - | -
rxn06999 | Phosphatidylethanolamine <-> 1,2-Diacyl-sn-glycerol | cytosol | 2.7.-.- | - | -
CDP diacylglycerol inositon 3-phosphatidyltransferase | L-Inositol + CDP-1,2-dihexadecanoylglycerol <-> CMP + H+ + 1-Phosphatidyl-myo-inositol | cytosol | - | - | -
phospholipase C | H2O + 1-Phosphatidyl-myo-inositol <-> 1,2-Diacyl-sn-glycerol dihexadecanoyl + H+ + Inositol 1-phosphate | cytosol | - | - | -
palmitoyl-UDP-glucosyltransferase (monoglucosyl) | UDP-glucose + 1,2-Diacyl-sn-glycerol dihexadecanoyl <-> UDP + Monoglucosyl-1,2 dipalmitoylglycerol | cytosol | - | - | -
palmitoyl-UDP-glucosyltransferase (diglucosyl) | UDP-glucose + Monoglucosyl-1,2 dipalmitoylglycerol <-> UDP + Diglucosyl-1,2 dipalmitoylglycerol | cytosol | - | - | -
RNA transcription | 0.5 CTP + 0.5 UTP + 2 ATP + 0.5 GTP + H2O -> RNA transcription + 2 ADP + 2 Phosphate + PPi | cytosol | - | - | -
rxn07060 | H2O -> L-Serine | cytosol | 3.2.1.110 | - | -
DNA replication | dATP + 0.5 dCTP + TTP + 0.5 dGTP + 4 ATP + H2O -> DNA replication + 4 ADP + 4 Phosphate + PPi | cytosol | - | - | -
acyl-CoA:malonyl-CoA C-acyltransferase (decarboxylating, oxoacyl- | Dihydromonacolin L -> 11 NADPH + S-Adenosyl-L-methionine + Acetyl-CoA + 10 H+ + 8 Malonyl-CoA | cytosol | 2.3.1.161 | - | -
S-adenosyl-L-methionine:rRNA (guanine-N2-)-methyltransferase | rRNA + S-Adenosyl-L-methionine <-> rRNA containing N2-methylguanine + S-Adenosyl-homocysteine | cytosol | 2.1.1.171, 2.1.1.172, 2.1.1.173 | lxy:O159_26620 or dsf:UWK_00711 or gvg:HMPREF0421_20525 or gvg:HMPREF0421_21145 | -
S-Adenosyl-L-methionine:tRNA (guanine-N1-)-methyltransferase | tRNA guanine + S-Adenosyl-L-methionine <-> tRNA containing N1-methylguanine + S-Adenosyl-homocysteine + H+ | cytosol | - | gvg:HMPREF0421_21144 | -
rxn04341 | 2-Methylbutyryl-CoA + 5 Methylmalonyl-CoA + 7 Malonyl-CoA <-> 6,8a-Seco-6,8a-deoxy-5-oxoavermectin ''2a'' aglycone + 13 CoA + 12 CO2 | cytosol | - | - | -
Lysdh | NAD + L-Lysine -> NADH + NH3 + 2 H+ + delta1-Piperideine-6-L-carboxylate | cytosol | 1.4.1.18 | - | -
dihydrodipicolinate reductase | delta1-Piperideine-6-L-carboxylate + NADP -> Dihydrodipicolinate + NADPH + H+ | cytosol | - | - | -
DIHYDRODIPICSYN-RXN | Dihydrodipicolinate -> Pyruvate + L-Aspartate4-semialdehyde | cytosol | - | - | -
Nitrite:Nitrite Oxidoreductase | 3 Nitrite <-> H2O + H+ + Nitrate + 2 NO | cytosol | 1.7.6.1 | - | -
Nitric Oxide,Nad(P)H:Oxygen Oxidoreductase | 2 NO + 2 O2 + NADH-P-OR-NOP <-> 2 Nitrate + H+ + NAD(P)+ | cytosol | 1.14.12.17 | - | -
rxn41785_c | 2 Oxidized-ferredoxins + NAD + 2 Formate <-> 2 Reduced-ferredoxins + NADH + 2 CO2 + H+ | cytosol | 1.17.1.11 | - | -
rxn41598_c | 40 H2O + 40 ATP + N2 + 12 Reduced-ferredoxins <-> 40 ADP + 40 Phosphate + 2 NH3 + 26 H+ + 3 H2 + 12 Oxidized-ferredoxins | cytosol | 1.18.6.2 | - | -
RXN-1161 | Nitrite + 6 Reduced-ferredoxins <-> H2O + NH3 + 6 Oxidized-ferredoxins | cytosol | 1.7.7.- | - | -

Genes: bbp:BBPR_0482, lrs:PX52LOC_03356, gvg:HMPREF0421_21247, gvh:HMPREF9231_1385, alus:STSP2_02529, gvg:HMPREF0421_20414, lacy:A4V08_23345, dge:Dgeo_0991, gvg:HMPREF0421_20440, gvg:HMPREF0421_21174, con:TQ29_09885, rpd:RPD_1153, abq:ABAZ39_06030, pmob:HG718_01310, rpe:RPE_1761, gak:X907_0578, azt:TSH58p_03810, lagl:BEN83_03485, btm:MC28_3152, aft:BBF96_05200, aur:HMPREF9243_1865, cth:Cthe_0605, kst:KSMBR1_2007, gvg:HMPREF0421_20492, dal:Dalk_2742, noa:BKM31_32915, now:GBF35_11770, lxy:O159_26620, dsf:UWK_00711, gvg:HMPREF0421_20525, gvg:HMPREF0421_21145, bmx:BMS_2753, bsed:DN745_08300, cap:CLDAP_13880, mbu:Mbur_1899, pcay:FRD00_28285, gba:J421_2715, metg:HT051_02635, gvh:HMPREF9231_0802, gvh:HMPREF9231_0993, aey:CDG81_06980, gvg:HMPREF0421_20601, gvh:HMPREF9231_0383, pek:FFJ24_021275, pfla:Pflav_073950, gvh:HMPREF9231_0553, gvh:HMPREF9231_0350, gvh:HMPREF9231_0674, drm:Dred_3324, stem:CLM74_21280, gvg:HMPREF0421_21144, gvh:HMPREF9231_0650, gvg:HMPREF0421_20224, gvg:HMPREF0421_20579, gvh:HMPREF9231_1307, gvg:HMPREF0421_20382, vei:Veis_0353, lagg:B0E33_10030, gvg:HMPREF0421_20375, gvg:HMPREF0421_21230, sst:SSUST3_0748, gvg:HMPREF0421_20204, rum:CK1_05510, gvg:HMPREF0421_20836, ndv:NDEV_0103, chu:CHU_2535, gvh:HMPREF9231_0066, gvg:HMPREF0421_20415, gvg:HMPREF0421_21326, fma:FMG_0874, gvh:HMPREF9231_0586, mro:MROS_1678